KBase model GCF_000155735.2: Lipopolysaccharide biosynthesis
Organism: Octadecabacter arcticus 238
18 reactions and 14 genes.
The model file names no subsystems; reactions are grouped by the subsystem or pathway that their identifiers have in BiGG, VMH, KEGG or MetaCyc, so a group may be only a fragment of its pathway.

1. phosphoenolpyruvate:D-arabinose-5-phosphate C-(1-carboxyvinyl)transferase (phosphate-hydrolysing, 2-carboxy-2-oxoethyl-forming), EC 2.5.1.55, 4.1.2.16
   H2O + Phosphoenolpyruvate + D-Arabinose5-phosphate → Phosphate + 3-Deoxy-D-manno-octulosonate8-phosphate  (cytosol)
   Genes: OA238_RS04605

2. 3-Deoxy-D-manno-octulosonate-8-phosphate 8-phosphohydrolase, EC 3.1.3.45
   H2O + 3-Deoxy-D-manno-octulosonate8-phosphate → Phosphate + KDO  (cytosol)

3. CTP:3-deoxy-D-manno-octulosonate cytidylyltransferase, EC 2.7.7.38
   CTP + KDO → PPi + H+ + CMP-KDO  (cytosol)
   Genes: OA238_RS24215

4. CMP-3-deoxy-D-manno-oct-2-ulosonate:(KDO)-lipid IVA 3-deoxy-D-manno-oct-2-ulosonate transferase, EC 2.4.99.13
   CMP-KDO + KDO-lipid IV(A) ⇌ CMP + H+ + kdo2-lipid iva  (cytosol)
   Genes: OA238_RS22785 and OA238_RS04760

5. Endotoxin Synthesis (lauroyl transferase), EC 2.3.1.-, 2.3.1.241
   kdo2-lipid iva + Dodecanoyl-ACP → Lauroyl-KDO2-lipid IV(A) + ACP  (cytosol)
   Genes: OA238_RS04755 and OA238_RS13535 and OA238_RS09605 and OA238_RS23425 and OA238_RS25795

6. Endotoxin Synthesis (myristoyl transferase), EC 2.3.1.-
   Lauroyl-KDO2-lipid IV(A) + Myristoyl-ACP → kdo2-lipid a + ACP  (cytosol)

7. CMP-3-deoxy-D-manno-oct-2-ulosonate:lipid IVA 3-deoxy-D-manno-oct-2-ulosonate transferase, EC 2.4.99.12
   CMP-KDO + Lipid IV(A) ⇌ CMP + H+ + KDO-lipid IV(A)  (cytosol)
   Genes: OA238_RS22785 and OA238_RS04760

8. (R)-3-Hydroxytetradecanoly-[acyl-carrier-protein]:UDP-N-acetyl-glucosamine 3-O-(3-hydroxytetradecanoyl)transferase, EC 2.3.1.129
   UDP-N-acetylglucosamine + H+ + HMA → UDP-3-O-(beta-hydroxymyristoyl)-N-acetylglucosamine + ACP  (cytosol)
   Genes: OA238_RS11840

9. UDP-3-O-[(3R)-3-hydroxymyristoyl]-N-acetylglucosamine amidohydrolase, EC 3.5.1.108
   H2O + UDP-3-O-(beta-hydroxymyristoyl)-N-acetylglucosamine ⇌ Acetate + UDP-3-O-(beta-hydroxymyristoyl)-D-glucosamine  (cytosol)
   Genes: OA238_RS14155

10. (3R)-3-hydroxymyristoyl-[acyl-carrier protein]:UDP-3-O-[(3R)-3-hydroxymyristoyl]-alpha-D-glucosamine N-acetyltransferase, EC 2.3.1.191
   UDP-3-O-(beta-hydroxymyristoyl)-D-glucosamine + HMA → UDP-2,3-bis(3-hydroxytetradecanoyl)glucosamine + ACP  (cytosol)
   Genes: OA238_RS11990

11. UDP-2,3-bis(3-hydroxytetradecanoyl)glucosamine:2,3-bis-(3-hydroxytetradecanoyl)-alpha-D-glucosaminyl-1-phosphate 2,3-bis(3-hydroxytetradecanoyl)-glucosaminyltransferase, EC 2.4.1.182
   UDP-2,3-bis(3-hydroxytetradecanoyl)glucosamine + Lipid X ⇌ UDP + Lipid A disaccharide  (cytosol)
   Genes: OA238_RS11830

12. ATP:2,3,2',3'-tetrakis(3-hydroxytetradecanoyl)-D-glucosaminyl-beta-D-1,6-glucosaminyl-alpha-phosphate 4-O'-phosphotransferase, EC 2.7.1.130
   ATP + Lipid A disaccharide ⇌ ADP + H+ + Lipid IV(A)  (cytosol)
   Genes: OA238_RS22790

13. UDP-2,3-bis[(3R)-3-hydroxymyristoyl]-alpha-D-glucosamine 2,3-bis[(3R)-3-hydroxymyristoyl]-beta-D-glucosaminyl 1-phosphate phosphohydrolase, EC 3.6.1.54
   H2O + UDP-2,3-bis(3-hydroxytetradecanoyl)glucosamine → 2 H+ + UMP + Lipid X  (cytosol)

14. D-glycero-beta-D-manno-heptose-7-phosphate aldose-ketose-isomerase, EC 5.3.1.28
   Sedoheptulose7-phosphate → D-Glycero-D-manno-heptose7-phosphate  (cytosol)

15. ATP:D-glycero-beta-D-manno-heptose 7-phosphate 1-phosphotransferase, EC 2.7.1.167
   ATP + D-Glycero-D-manno-heptose7-phosphate → ADP + H+ + D-Glycero-D-manno-heptose1-7-bisphosphate  (cytosol)

16. D-glycero-beta-D-manno-heptose 1,7-bisphosphate 7-phosphohydrolase, EC 3.1.3.82
   H2O + D-Glycero-D-manno-heptose1-7-bisphosphate → Phosphate + D-Glycero-D-manno-heptose1-phosphate  (cytosol)

17. ATP:D-glycero-beta-D-manno-heptose 1-phosphate adenylyltransferase, EC 2.7.7.70
   ATP + D-Glycero-D-manno-heptose1-phosphate → PPi + ADP-D-glycero-D-manno-heptose  (cytosol)

18. ADP-D-glycero-D-manno-heptose 6-epimerase, EC 5.1.3.20
   ADP-D-glycero-D-manno-heptose → ADP-L-glycero-D-manno-heptose  (cytosol)